Methane metabolism in Chlamydia psittaci
Subsystem of 83554.74 (emmamglass/PATHGENN), a genome-scale metabolic model of Chlamydia psittaci. It holds 3 reactions and 3 genes.
The model file names no subsystems; reactions are grouped by the subsystem or pathway that their identifiers have in BiGG, VMH, KEGG or MetaCyc, so a group may be only a fragment of its pathway.
The model names genes by KEGG entries, such as chp:CPSIT_0540. These are probably homologs, not this organism's own genes.

1. Fructose-Bisphosphate Aldolase, Putative, EC 4.1.2.13
   Glyceraldehyde3-phosphate + Glycerone-phosphate <-> D-fructose-1,6-bisphosphate  (cytosol)
   Genes: chp:CPSIT_0540

2. Phosphofructokinase, EC 2.7.1.11
   ATP + D-fructose-6-phosphate <-> ADP + H+ + D-fructose-1,6-bisphosphate  (cytosol)
   Genes: chp:CPSIT_0647

3. 5,10-methylenetetrahydromethanopterin:glycine hydroxymethyltransferase, EC 2.1.2.-, 2.1.2.1
   H4MPT + L-Serine <-> 5,10-Methylenetetrahydromethanopterin + H2O + Glycine  (cytosol)
   Genes: chp:CPSIT_0250